A KEGG organism pathway
Organism: Escherichia coli K-12 MDS42 (Prokaryotes > Bacteria > Enterobacteria > Escherichia)
The steps and any description are KEGG's general ones. This genome's genes are matched to them by orthology.

Reaction sequence 1 (genes listed for only part of it):
1) D-Glucose 1-phosphate => dTDP-glucose. dTTP + D-Glucose 1-phosphate <=> Diphosphate + dTDP-glucose (R02328, EC 2.7.7.24). Catalysed by glucose-1-phosphate thymidylyltransferase: rffH (ECMDS42_3227).
2) dTDP-glucose => dTDP-4-oxo-6-deoxy-D-glucose. dTDP-glucose <=> dTDP-4-oxo-6-deoxy-D-glucose + H2O (R06513, EC 4.2.1.46). Catalysed by dTDP-glucose 4,6-dehydratase: rffG (ECMDS42_3226).
3) dTDP-4-oxo-6-deoxy-D-glucose => dTDP-4-dehydro-beta-L-rhamnose. Reaction R06514. No gene is listed for this step.
4) dTDP-4-dehydro-beta-L-rhamnose => dTDP-L-rhamnose. Reaction R02777. No gene is listed for this step.

Further reactions:
D-Glucose 1-phosphate <=> D-Glucose 6-phosphate (R08639, EC 5.4.2.2). Catalysed by phosphoglucomutase: pgm (ECMDS42_0544).
1D-myo-Inositol 3-phosphate => myo-Inositol. 1D-myo-Inositol 3-phosphate + H2O <=> myo-Inositol + Orthophosphate (R01187, EC 3.1.3.25). Catalysed by myo-inositol-1(or 4)-monophosphatase: suhB (ECMDS42_2077).
D-Glucose => D-Glucose 6-phosphate. ATP + D-Glucose <=> ADP + D-Glucose 6-phosphate (R00299, EC 2.7.1.2). Catalysed by glucokinase: glk (ECMDS42_1945).

Compounds on the reference map, across all species:
D-Glucose; D-Glucose 6-phosphate; D-Glucose 1-phosphate; myo-Inositol; Streptomycin; dTDP-4-dehydro-beta-L-rhamnose; 2,4,6/3,5-Pentahydroxycyclohexanone; dTDP-glucose; Streptidine 6-phosphate; Streptomycin 6-phosphate; 1-Amino-1-deoxy-scyllo-inositol; Dihydrostreptomycin 6-phosphate; 1-Amino-1-deoxy-scyllo-inositol 4-phosphate; 1-Guanidino-1-deoxy-scyllo-inositol 4-phosphate; 1D-1-Guanidino-3-amino-1,3-dideoxy-scyllo-inositol; dTDP-L-rhamnose; dTDP-L-dihydrostreptose; 1D-myo-Inositol 3-phosphate; 1-Guanidino-1-deoxy-scyllo-inositol; 1D-1-Guanidino-1-deoxy-3-dehydro-scyllo-inositol; O-(1->4)-alpha-L-Dihydrostreptosyl-streptidine 6-phosphate; NDP-N-methyl-L-glucosamine; N1-Amidinostreptamine 6-phosphate; dTDP-4-oxo-6-deoxy-D-glucose

This pathway is Streptomycin biosynthesis - Escherichia coli K-12 MDS42.
KEGG pathway ecok00521
Class: Metabolism > Biosynthesis of other secondary metabolites

Streptomycin is an aminocyclitol-aminoglycoside antibiotic produced by Streptomyces griseus. Streptomycin consists of aminocyclitol (streptidine), 6-deoxyhexose (streptose), and N-methyl-L-glucosamine moieties, which are formed by independent biosynthetic pathways. All of the moieties are derived from D-glucose. The streptidine moiety is synthesized via myo-inositol, which is then oxidized at C-1 and transaminated to give scyllo-inosamine. After phosphorylation, the compound is transamidinated by arginine. The same procedure is repeated at the C-3 position. The streptose moiety is made from D-glucose via a dTDP-glucose pathway. The exact biosynthetic route for the N-methyl-L-glucosamine moiety is unknown, though the biosynthetic gene cluster have been proposed.

Related pathways:
Polyketide sugar unit biosynthesis
